A KEGG organism pathway
Organism: Mucilaginibacter sp. 21P (Prokaryotes > Bacteria > Bacteroidota > Mucilaginibacter)
The steps and any description are KEGG's general ones. This genome's genes are matched to them by orthology.
Only part of this genome's gene assignments is listed here.

[Reactions]
- 5'-Phosphoribosylglycinamide => 5'-Phosphoribosyl-N-formylglycinamide. 10-Formyltetrahydrofolate + 5'-Phosphoribosylglycinamide <=> Tetrahydrofolate + 5'-Phosphoribosyl-N-formylglycinamide (R04325, EC 2.1.2.2). Catalysed by phosphoribosylglycinamide formyltransferase 1: purN (INP83_19975).
- 5'-Phosphoribosyl-N-formylglycinamide => 2-(Formamido)-N1-(5'-phosphoribosyl)acetamidine. ATP + 5'-Phosphoribosyl-N-formylglycinamide + L-Glutamine + H2O <=> ADP + Orthophosphate + 2-(Formamido)-N1-(5'-phosphoribosyl)acetamidine + L-Glutamate (R04463, EC 6.3.5.3). Catalysed by phosphoribosylformylglycinamidine synthase subunit PurS: purS (INP83_09890); phosphoribosylformylglycinamidine synthase subunit PurQ / glutaminase: purQ (INP83_06085); phosphoribosylformylglycinamidine synthase subunit PurL: purL (INP83_16990).
- 1-(5'-Phosphoribosyl)-5-amino-4-(N-succinocarboxamide)-imidazole <=> 1-(5'-Phosphoribosyl)-5-amino-4-imidazolecarboxamide. 1-(5'-Phosphoribosyl)-5-amino-4-(N-succinocarboxamide)-imidazole <=> Fumarate + 1-(5'-Phosphoribosyl)-5-amino-4-imidazolecarboxamide (R04559, EC 4.3.2.2). Catalysed by adenylosuccinate lyase: purB (INP83_14760).
- 1-(5'-Phosphoribosyl)-5-amino-4-imidazolecarboxamide => 1-(5'-Phosphoribosyl)-5-formamido-4-imidazolecarboxamide. 10-Formyltetrahydrofolate + 1-(5'-Phosphoribosyl)-5-amino-4-imidazolecarboxamide <=> Tetrahydrofolate + 1-(5'-Phosphoribosyl)-5-formamido-4-imidazolecarboxamide (R04560, EC 2.1.2.3). Catalysed by phosphoribosylaminoimidazolecarboxamide formyltransferase / IMP cyclohydrolase: purH (INP83_19965).
- 1-(5'-Phosphoribosyl)-5-formamido-4-imidazolecarboxamide <=> IMP. IMP + H2O <=> 1-(5'-Phosphoribosyl)-5-formamido-4-imidazolecarboxamide (R01127, EC 3.5.4.10). Catalysed by phosphoribosylaminoimidazolecarboxamide formyltransferase / IMP cyclohydrolase: purH.
- IMP => Inosine. IMP + H2O <=> Inosine + Orthophosphate (R01126, EC 3.1.3.5). Catalysed by 5'/3'-nucleotidase: surE (INP83_20410).
- AMP => Adenosine. AMP + H2O <=> Adenosine + Orthophosphate (R00183, EC 3.1.3.5). Catalysed by 5'/3'-nucleotidase: surE.
- N6-(1,2-Dicarboxyethyl)-AMP => AMP. N6-(1,2-Dicarboxyethyl)-AMP <=> Fumarate + AMP (R01083, EC 4.3.2.2). Catalysed by adenylosuccinate lyase: purB.
- Xanthosine 5'-phosphate => GMP. ATP + Xanthosine 5'-phosphate + Ammonia <=> AMP + Diphosphate + GMP (R01230, EC 6.3.5.2). Catalysed by GMP synthase (glutamine-hydrolysing): guaA (INP83_09005).
- Xanthosine 5'-phosphate => GMP. ATP + Xanthosine 5'-phosphate + L-Glutamine + H2O <=> AMP + Diphosphate + GMP + L-Glutamate (R01231, EC 6.3.5.2). Catalysed by GMP synthase (glutamine-hydrolysing): guaA.
- GMP => Guanosine. GMP + H2O <=> Guanosine + Orthophosphate (R01227, EC 3.1.3.5). Catalysed by 5'/3'-nucleotidase: surE.
- Hypoxanthine => IMP. IMP + Diphosphate <=> Hypoxanthine + 5-Phospho-alpha-D-ribose 1-diphosphate (R01132, EC 2.4.2.8). Catalysed by hypoxanthine phosphoribosyltransferase: hpt (INP83_03625).
- Deoxyadenosine => dAMP. ATP + Deoxyadenosine <=> ADP + dAMP (R02089, EC 2.7.1.76). Catalysed by deoxyadenosine/deoxycytidine kinase: INP83_09940.
- dAMP <=> Deoxyadenosine. dAMP + H2O <=> Deoxyadenosine + Orthophosphate (R02088, EC 3.1.3.5). Catalysed by 5'/3'-nucleotidase: surE.
- Xanthine => Xanthosine 5'-phosphate. Xanthosine 5'-phosphate + Diphosphate <=> Xanthine + 5-Phospho-alpha-D-ribose 1-diphosphate (R02142, EC 2.4.2.8). Catalysed by hypoxanthine phosphoribosyltransferase: hpt.
- Xanthosine 5'-phosphate => Xanthosine. Xanthosine 5'-phosphate + H2O <=> Xanthosine + Orthophosphate (R02719, EC 3.1.3.5). Catalysed by 5'/3'-nucleotidase: surE.
- Guanine => GMP. GMP + Diphosphate <=> Guanine + 5-Phospho-alpha-D-ribose 1-diphosphate (R01229, EC 2.4.2.8). Catalysed by hypoxanthine phosphoribosyltransferase: hpt.
- dGTP => dGMP. dGTP + H2O <=> dGMP + Diphosphate (R01855, EC 3.6.1.-). Catalysed by XTP/dITP diphosphohydrolase: rdgB (INP83_06020).
- dGMP <=> Deoxyguanosine. dGMP + H2O <=> Deoxyguanosine + Orthophosphate (R01968, EC 3.1.3.5). Catalysed by 5'/3'-nucleotidase: surE.
- N6-Succino-2-amino-2'-deoxyadenylate => dZMP. N6-Succino-2-amino-2'-deoxyadenylate <=> dZMP + Fumarate (R12851, EC 4.3.2.2). Catalysed by adenylosuccinate lyase: purB.
- ITP => IMP. ITP + H2O <=> IMP + Diphosphate (R00720, EC 3.6.1.66). Catalysed by XTP/dITP diphosphohydrolase: rdgB.
- XTP => Xanthosine 5'-phosphate. XTP + H2O <=> Xanthosine 5'-phosphate + Diphosphate (R02720, EC 3.6.1.66). Catalysed by XTP/dITP diphosphohydrolase: rdgB.
- dITP => 2'-Deoxyinosine 5'-phosphate. dITP + H2O <=> 2'-Deoxyinosine 5'-phosphate + Diphosphate (R03531, EC 3.6.1.66). Catalysed by XTP/dITP diphosphohydrolase: rdgB.
- 3'-AMP => Adenosine. 3'-AMP + H2O <=> Adenosine + Orthophosphate (R01562, EC 3.1.3.6). Catalysed by 5'/3'-nucleotidase: surE.
- Guanosine 3'-phosphate => Guanosine. Guanosine 3'-phosphate + H2O <=> Guanosine + Orthophosphate (R02148, EC 3.1.3.6). Catalysed by 5'/3'-nucleotidase: surE.
- Sulfate => Adenylyl sulfate. ATP + Sulfate <=> Diphosphate + Adenylyl sulfate (R00529, EC 2.7.7.4). Catalysed by sulfate adenylyltransferase subunit 2: cysD (INP83_14075).

This pathway is Purine metabolism - Mucilaginibacter sp. 21P.
KEGG pathway mug00230
Class: Metabolism > Nucleotide metabolism

[Modules complete in this genome]
- De novo purine biosynthesis, PRPP + glutamine => IMP (M00048)
- Adenine ribonucleotide biosynthesis, IMP => ADP,ATP (M00049)
